Gut microbiome atlas model msp_0854: Porphyrin and chlorophyll metabolism
Organism: [Clostridium] sp. CAG:349 (metagenomic species pangenome msp_0854)
11 reactions.
The model file names no subsystems; reactions are grouped by the subsystem or pathway that their identifiers have in BiGG, VMH, KEGG or MetaCyc, so a group may be only a fragment of its pathway.

1. 5-Aminolevulinate hydro-lyase(adding 5-aminolevulinate and (rxn00029), EC 4.2.1.24
   2 5-Aminolevulinate => 2 H2O + H+ + Porphobilinogen  (cytosol)

2. Porphobilinogen ammonia-lyase (polymerizing) (rxn00060), EC 2.5.1.61, 4.3.1.8
   H2O + 4 Porphobilinogen => 4 NH3 + Hydroxymethylbilane  (cytosol)

3. Hydroxymethylbilane hydro-lyase(cyclizing) (rxn02264), EC 4.2.1.75
   Hydroxymethylbilane <=> H2O + UroporphyrinogenIII  (cytosol)

4. Uroporphyrinogen-III carboxy-lyase (rxn02288), EC 4.1.1.37
   4 H+ + UroporphyrinogenIII <=> 4 CO2 + CoproporphyrinogenIII  (cytosol)

5. coproporphyrinogen-III:S-adenosyl-L-methionine (rxn04704), EC 1.3.99.22
   2 S-Adenosyl-L-methionine + CoproporphyrinogenIII <=> 2 CO2 + 2 L-Methionine + ProtoporphyrinogenIX + 2 5'-Deoxyadenosine  (cytosol)

6. Fe(II):oxygen oxidoreductase (rxn00056), EC 1.16.3.1
   O2 + 4 H+ + 4 Fe2+ => 2 H2O + 4 fe3  (cytosol)

7. Protoporphyrin ferro-lyase (rxn00224), EC 4.99.1.1
   Protoporphyrin + Fe2+ => Heme + 2 H+  (cytosol)

8. (S)-4-Amino-5-oxopentanoate 4,5-aminomutase (rxn01629), EC 5.4.3.8
   5-Aminolevulinate <=> L-Glutamate1-semialdehyde  (cytosol)

9. L-glutamate-semialdehyde: NADP+ (rxn06591), EC 1.2.1.70
   NADPH + H+ + L-Glutamyl-tRNA-Glu <=> NADP + L-Glutamate1-semialdehyde + tRNA-Glu  (cytosol)

10. L-Glutamate:tRNA(Glu) ligase (AMP-forming) (rxn06937), EC 6.1.1.17, 6.1.1.24
   ATP + L-Glutamate + H+ + tRNA-Glu => PPi + AMP + L-Glutamyl-tRNA-Glu  (cytosol)

11. Uroporphyrinogen I carboxy-lyase (rxn03384), EC 4.1.1.37
   4 H+ + UroporphyrinogenI <=> 4 CO2 + CoproporphyrinogenI  (cytosol)